Model Exported from COBRA Toolbox (emilpaulitz/PCM): MetaCyc:plaunotol biosynthesis
Organism: Arabidopsis thaliana
20 reactions and 10 genes.

1. geranylgeranyl pyrophosphate synthetase d0 (GPPS_h_EXP_1), EC 2.5.1.29
   [PR0101] Isopentenyl_diphosphate + [PR010301] trans_trans-Farnesyl_diphosphate + 11.6275 prot_Q76FS5 → Diphosphate, Pyrophosphate + Geranylgeranyl_diphosphate  (chloroplast)
   Genes: SPS2 [At1g17050]

2. geranylgeranyl_pyrophosphate_synthetase_d0 (reversible) (GPPS_h_REV_EXP_1), EC 2.5.1.29
   Diphosphate, Pyrophosphate + Geranylgeranyl_diphosphate + 11.6275 prot_Q76FS5 → [PR0101] Isopentenyl_diphosphate + [PR010301] trans_trans-Farnesyl_diphosphate  (chloroplast)
   Genes: SPS2 [At1g17050]

3. geranylgeranyl pyrophosphate synthetase d0 (GPPS_h_EXP_10), EC 2.5.1.29
   [PR0101] Isopentenyl_diphosphate + [PR010301] trans_trans-Farnesyl_diphosphate + 0.888611 prot_Q39108 → Diphosphate, Pyrophosphate + Geranylgeranyl_diphosphate  (chloroplast)
   Genes: GGR [At4g38460]

4. geranylgeranyl_pyrophosphate_synthetase_d0 (reversible) (GPPS_h_REV_EXP_10), EC 2.5.1.29
   Diphosphate, Pyrophosphate + Geranylgeranyl_diphosphate + 8.88611 prot_Q39108 → [PR0101] Isopentenyl_diphosphate + [PR010301] trans_trans-Farnesyl_diphosphate  (chloroplast)
   Genes: GGR [At4g38460]

5. geranylgeranyl pyrophosphate synthetase d0 (GPPS_h_EXP_2), EC 2.5.1.29
   [PR0101] Isopentenyl_diphosphate + [PR010301] trans_trans-Farnesyl_diphosphate + 11.2293 prot_Q8S948 → Diphosphate, Pyrophosphate + Geranylgeranyl_diphosphate  (chloroplast)
   Genes: SPS1 [At1g78510]

6. geranylgeranyl_pyrophosphate_synthetase_d0 (reversible) (GPPS_h_REV_EXP_2), EC 2.5.1.29
   Diphosphate, Pyrophosphate + Geranylgeranyl_diphosphate + 11.2293 prot_Q8S948 → [PR0101] Isopentenyl_diphosphate + [PR010301] trans_trans-Farnesyl_diphosphate  (chloroplast)
   Genes: SPS1 [At1g78510]

7. geranylgeranyl pyrophosphate synthetase d0 (GPPS_h_EXP_3), EC 2.5.1.29
   [PR0101] Isopentenyl_diphosphate + [PR010301] trans_trans-Farnesyl_diphosphate + 9.44192 prot_Q9ZU77 → Diphosphate, Pyrophosphate + Geranylgeranyl_diphosphate  (chloroplast)
   Genes: AT2G18620 [At2g18620]

8. geranylgeranyl_pyrophosphate_synthetase_d0 (reversible) (GPPS_h_REV_EXP_3), EC 2.5.1.29
   Diphosphate, Pyrophosphate + Geranylgeranyl_diphosphate + 9.44192 prot_Q9ZU77 → [PR0101] Isopentenyl_diphosphate + [PR010301] trans_trans-Farnesyl_diphosphate  (chloroplast)
   Genes: AT2G18620 [At2g18620]

9. geranylgeranyl pyrophosphate synthetase d0 (GPPS_h_EXP_4), EC 2.5.1.29
   [PR0101] Isopentenyl_diphosphate + [PR010301] trans_trans-Farnesyl_diphosphate + 9.82222 prot_Q9LRR0 → Diphosphate, Pyrophosphate + Geranylgeranyl_diphosphate  (chloroplast)
   Genes: AT3G14510 [At3g14510]

10. geranylgeranyl_pyrophosphate_synthetase_d0 (reversible) (GPPS_h_REV_EXP_4), EC 2.5.1.29
   Diphosphate, Pyrophosphate + Geranylgeranyl_diphosphate + 9.82222 prot_Q9LRR0 → [PR0101] Isopentenyl_diphosphate + [PR010301] trans_trans-Farnesyl_diphosphate  (chloroplast)
   Genes: AT3G14510 [At3g14510]

11. geranylgeranyl pyrophosphate synthetase d0 (GPPS_h_EXP_5), EC 2.5.1.29
   [PR0101] Isopentenyl_diphosphate + [PR010301] trans_trans-Farnesyl_diphosphate + 9.76591 prot_Q9LUE1 → Diphosphate, Pyrophosphate + Geranylgeranyl_diphosphate  (chloroplast)
   Genes: AT3G14530 [At3g14530]

12. geranylgeranyl_pyrophosphate_synthetase_d0 (reversible) (GPPS_h_REV_EXP_5), EC 2.5.1.29
   Diphosphate, Pyrophosphate + Geranylgeranyl_diphosphate + 9.76591 prot_Q9LUE1 → [PR0101] Isopentenyl_diphosphate + [PR010301] trans_trans-Farnesyl_diphosphate  (chloroplast)
   Genes: AT3G14530 [At3g14530]

13. geranylgeranyl pyrophosphate synthetase d0 (GPPS_h_EXP_6), EC 2.5.1.29
   [PR0101] Isopentenyl_diphosphate + [PR010301] trans_trans-Farnesyl_diphosphate + 9.80909 prot_Q9LUD9 → Diphosphate, Pyrophosphate + Geranylgeranyl_diphosphate  (chloroplast)
   Genes: GGPS3 [At3g14550]

14. geranylgeranyl_pyrophosphate_synthetase_d0 (reversible) (GPPS_h_REV_EXP_6), EC 2.5.1.29
   Diphosphate, Pyrophosphate + Geranylgeranyl_diphosphate + 9.80909 prot_Q9LUD9 → [PR0101] Isopentenyl_diphosphate + [PR010301] trans_trans-Farnesyl_diphosphate  (chloroplast)
   Genes: GGPS3 [At3g14550]

15. geranylgeranyl pyrophosphate synthetase d0 (GPPS_h_EXP_7), EC 2.5.1.29
   [PR0101] Isopentenyl_diphosphate + [PR010301] trans_trans-Farnesyl_diphosphate + 9.72273 prot_Q9LIA0 → Diphosphate, Pyrophosphate + Geranylgeranyl_diphosphate  (chloroplast)
   Genes: AT3G29430 [At3g29430]

16. geranylgeranyl_pyrophosphate_synthetase_d0 (reversible) (GPPS_h_REV_EXP_7), EC 2.5.1.29
   Diphosphate, Pyrophosphate + Geranylgeranyl_diphosphate + 9.72273 prot_Q9LIA0 → [PR0101] Isopentenyl_diphosphate + [PR010301] trans_trans-Farnesyl_diphosphate  (chloroplast)
   Genes: AT3G29430 [At3g29430]

17. geranylgeranyl pyrophosphate synthetase d0 (GPPS_h_EXP_8), EC 2.5.1.29
   [PR0101] Isopentenyl_diphosphate + [PR010301] trans_trans-Farnesyl_diphosphate + 9.83232 prot_Q9LHR4 → Diphosphate, Pyrophosphate + Geranylgeranyl_diphosphate  (chloroplast)
   Genes: AT3G32040 [At3g32040]

18. geranylgeranyl_pyrophosphate_synthetase_d0 (reversible) (GPPS_h_REV_EXP_8), EC 2.5.1.29
   Diphosphate, Pyrophosphate + Geranylgeranyl_diphosphate + 9.83232 prot_Q9LHR4 → [PR0101] Isopentenyl_diphosphate + [PR010301] trans_trans-Farnesyl_diphosphate  (chloroplast)
   Genes: AT3G32040 [At3g32040]

19. geranylgeranyl pyrophosphate synthetase d0 (GPPS_h_EXP_9), EC 2.5.1.29
   [PR0101] Isopentenyl_diphosphate + [PR010301] trans_trans-Farnesyl_diphosphate + 10.1449 prot_P34802 → Diphosphate, Pyrophosphate + Geranylgeranyl_diphosphate  (chloroplast)
   Genes: GGPS1 [At4g36810]

20. geranylgeranyl_pyrophosphate_synthetase_d0 (reversible) (GPPS_h_REV_EXP_9), EC 2.5.1.29
   Diphosphate, Pyrophosphate + Geranylgeranyl_diphosphate + 10.1449 prot_P34802 → [PR0101] Isopentenyl_diphosphate + [PR010301] trans_trans-Farnesyl_diphosphate  (chloroplast)
   Genes: GGPS1 [At4g36810]

Genes: SPS2, GGR, SPS1, AT2G18620, AT3G14510, AT3G14530, GGPS3, AT3G29430, AT3G32040, GGPS1